chitin derivatives degradation in an organism or community that the file does not name
Subsystem of GCA_029023785.1 (dienerlab/2026_strain_course), a genome-scale metabolic model of an organism or community that the file does not name. It holds 5 reactions and 3 genes.

reaction | equation | compartment | EC | gene rule | PMID
ATP:D-glucosamine 6-phosphotransferase | ATP + GLUM → H+ + ADP + D-Glucosamine phosphate | cytosol | 2.7.1.1, 2.7.1.2 | CP118955_1_915 | -
D-glucosamine-6-phosphate aminohydrolase (ketol isomerizing) | H2O + D-Glucosamine phosphate → NH3 + D-fructose-6-phosphate | cytosol | 3.5.99.6 | CP118955_1_2068 | -
D-glucosamine-6-phosphate aminohydrolase (ketol isomerizing) | H2O + D-Glucosamine phosphate → NH3 + 6-O-phosphonato-beta-D-fructofuranose | cytosol | 3.5.99.6 | CP118955_1_2068 | -
N-Acetyl-D-glucosamine-6-phosphate amidohydrolase | H2O + N-Acetyl-D-glucosamine 6-phosphate → Acetate + D-Glucosamine phosphate | cytosol | 3.5.1.25 | CP118955_1_1479 | -
N-Acetyl-D-galactosamine 6-phosphate amidohydrolase | H2O + N-Acetyl-D-galactosamine 6-phosphate ⇌ Acetate + D-Galactosamine 6-phosphate | cytosol | 3.5.1.25 | CP118955_1_1479 | -

Genes: CP118955_1_2068, CP118955_1_915, CP118955_1_1479